A KEGG organism pathway
Organism: Rhodococcus sp. P1Y (Prokaryotes > Bacteria > Actinomycetota > Rhodococcus)
The steps and any description are KEGG's general ones. This genome's genes are matched to them by orthology.

Reactions:
- 1D-myo-Inositol 3-phosphate => myo-Inositol. 1D-myo-Inositol 3-phosphate + H2O <=> myo-Inositol + Orthophosphate (R01187, EC 3.1.3.25). Catalysed by myo-inositol-1(or 4)-monophosphatase: D8W71_15960, D8W71_18440.
- Inositol 1-phosphate => myo-Inositol. Inositol 1-phosphate + H2O <=> myo-Inositol + Orthophosphate (R01185, EC 3.1.3.25). Catalysed by myo-inositol-1(or 4)-monophosphatase: D8W71_15960, D8W71_18440.
- myo-Inositol <=> 2,4,6/3,5-Pentahydroxycyclohexanone. myo-Inositol + NAD+ <=> 2,4,6/3,5-Pentahydroxycyclohexanone + NADH + H+ (R01183, EC 1.1.1.18). Catalysed by myo-inositol 2-dehydrogenase / D-chiro-inositol 1-dehydrogenase: D8W71_00515, D8W71_13440, D8W71_13450, D8W71_17695.
- 2,4,6/3,5-Pentahydroxycyclohexanone <=> 3D-3,5/4-Trihydroxycyclohexane-1,2-dione. 2,4,6/3,5-Pentahydroxycyclohexanone <=> 3D-3,5/4-Trihydroxycyclohexane-1,2-dione + H2O (R02782, EC 4.2.1.44). Catalysed by inosose dehydratase: D8W71_13435.
- 3D-3,5/4-Trihydroxycyclohexane-1,2-dione => 5-Deoxy-D-glucuronate. 3D-3,5/4-Trihydroxycyclohexane-1,2-dione + H2O <=> 5-Deoxy-D-glucuronate (R08603, EC 3.7.1.22). Catalysed by 3D-(3,5/4)-trihydroxycyclohexane-1,2-dione acylhydrolase (decyclizing): iolD (D8W71_13390).
- 5-Deoxy-D-glucuronate <=> 2-Deoxy-5-keto-D-gluconic acid (R08503, EC 5.3.1.30). Catalysed by 5-deoxy-glucuronate isomerase: iolB (D8W71_13395).
- 2-Deoxy-5-keto-D-gluconic acid => 2-Deoxy-5-keto-D-gluconic acid 6-phosphate. 2-Deoxy-5-keto-D-gluconic acid + ATP <=> 2-Deoxy-5-keto-D-gluconic acid 6-phosphate + ADP (R05661, EC 2.7.1.92). Catalysed by 5-dehydro-2-deoxygluconokinase: iolC (D8W71_13405).
- 3-Oxopropanoate => Acetyl-CoA. 3-Oxopropanoate + CoA + NAD+ <=> Acetyl-CoA + CO2 + NADH + H+ (R00705, EC 1.2.1.18, 1.2.1.27). Catalysed by malonate-semialdehyde dehydrogenase (acetylating) / methylmalonate-semialdehyde dehydrogenase: D8W71_19235, D8W71_23060.
- 3-Oxopropanoate => Acetyl-CoA. 3-Oxopropanoate + CoA + NADP+ <=> Acetyl-CoA + CO2 + NADPH + H+ (R00706, EC 1.2.1.18). Catalysed by malonate-semialdehyde dehydrogenase (acetylating) / methylmalonate-semialdehyde dehydrogenase: D8W71_19235, D8W71_23060.
- Glycerone phosphate => D-Glyceraldehyde 3-phosphate. D-Glyceraldehyde 3-phosphate <=> Glycerone phosphate (R01015, EC 5.3.1.1). Catalysed by triosephosphate isomerase (TIM): D8W71_16605.
- 1D-myo-Inositol 3-phosphate => 1-Phosphatidyl-1D-myo-inositol 3-phosphate. 1D-myo-Inositol 3-phosphate + CDP-diacylglycerol <=> 1-Phosphatidyl-1D-myo-inositol 3-phosphate + CMP (R13328, EC 2.7.8.-). Catalysed by phosphatidylinositol phosphate synthase: D8W71_16230.
- myo-Inositol 4-phosphate => myo-Inositol. myo-Inositol 4-phosphate + H2O <=> myo-Inositol + Orthophosphate (R01186, EC 3.1.3.25). Catalysed by myo-inositol-1(or 4)-monophosphatase: D8W71_15960, D8W71_18440.
- D-Glucose 6-phosphate <=> 1D-myo-Inositol 3-phosphate (R07324, EC 5.5.1.4). Catalysed by myo-inositol-1-phosphate synthase: D8W71_03940.
- 1D-chiro-Inositol <=> 1-Keto-D-chiro-inositol. 1D-chiro-Inositol + NAD+ <=> 1-Keto-D-chiro-inositol + NADH + H+ (R09951, EC 1.1.1.369). Catalysed by myo-inositol 2-dehydrogenase / D-chiro-inositol 1-dehydrogenase: D8W71_00515, D8W71_13440, D8W71_13450, D8W71_17695.

The pathway described above: Inositol phosphate metabolism - Rhodococcus sp. P1Y
KEGG pathway rhop00562
Class: Metabolism > Carbohydrate metabolism
